A KEGG organism pathway
Organism: Clostridioides difficile CD196 (Prokaryotes > Bacteria > Clostridia > Clostridioides)
Projected from a reference pathway through KEGG orthologs, so not all of it need apply to this organism.

## Interactions and regulation (reference wiring, genes placed by orthology)
Key: -> activation, -| inhibition, => induced expression, =| repressed expression, --- binding, -+- dissociation, ..> indirect effect, -/- lost interaction, ... state change.
beta-Lactam antibiotics -| CD196_0731 [mrcA]; CD196_1007 [mrdA]/CD196_1089 [mrdA]
beta-Lactam antibiotics -> blaR group (blaR, CD196_0488 [blaR1], CD196_2229 [blaR1], CD196_0195 [blaR1], CD196_0413 [blaR1], CD196_2140 [blaR1], CD196_2231 [blaR1], CD196_0547 [blaR1]); CD196_0194 [mecR1]
blaR group -| blaI group (blaI, cdu1, CD196_1730 [blaI], CD196_2146 [blaI], CD196_1929 [blaI], CD196_2229A [blaI], CD196_0487 [blaI], CD196_0611 [blaI], CD196_2232 [blaI])

## Genes
blaR (CD196_0426): putative beta-lactamase-inducing penicillin-binding protein [K02172]
CD196_0488: putative penicillin-binding protein [K02172]
CD196_2229: putative beta-lactamase inducer [K02172]
CD196_0195: putative membrane-associated metalloprotease [K02172]
CD196_0413: putative beta-lactamase [K02172]
CD196_2140: putative beta-lactamase inducer [K02172]
CD196_2231: putative beta-lactamase inducer [K02172]
CD196_0547: putative membrane-associated metalloprotease precursor [K02172]
blaI (CD196_0427): penicillinase repressor [K02171]
cdu1 (CD196_0598): putative regulatory protein [K02171]
CD196_1730: putative regulatory protein [K02171]
CD196_2146: putative repressor (partial) [K02171]
CD196_1929: putative regulatory protein [K02171]
CD196_2229A: putative beta-lactamase repressor [K02171]
CD196_0487: putative penicillin-binding protein repressor [K02171]
CD196_0611: putative regulatory protein [K02171]
CD196_2232: putative beta-lactamase repressor [K02171]
CD196_0194: putative uncharacterized protein [K02547]
CD196_2010: conserved hypothetical protein [K18148]
CD196_0731: penicillin-binding protein [K05366; EC 2.4.99.28, 3.4.16.4]
CD196_1007: putative penicillin-binding protein [K05515; EC 3.4.16.4]
CD196_1089: putative penicillin-binding protein [K05515; EC 3.4.16.4]

This pathway is beta-Lactam resistance - Clostridioides difficile CD196.
KEGG pathway cdc01501
Class: Human Diseases > Drug resistance: antimicrobial
